Pathway: Biosynthesis of secondary metabolites - Salinicola sp. JS01 (part 1 of 3)
KEGG pathway sajs01110
Organism: Salinicola sp. JS01 (Prokaryotes > Bacteria > other Gammaproteobacteria > Salinicola)
The steps and any description are KEGG's general ones. This genome's genes are matched to them by orthology.
Class: Pathway map

[Valine/isoleucine biosynthesis, pyruvate => valine / 2-oxobutanoate => isoleucine (module M00019, complete in this genome)]
1. Pyruvate <=> (S)-2-Acetolactate. (S)-2-Acetolactate + CO2 <=> 2 Pyruvate (R00226, EC 2.2.1.6). Catalysed by acetolactate synthase I/II/III large subunit: QO259_12400; acetolactate synthase I/III small subunit: ilvN (QO259_00525).
2. (S)-2-Acetolactate <=> 3-Hydroxy-3-methyl-2-oxobutanoic acid (R05071, EC 1.1.1.86). Catalysed by ketol-acid reductoisomerase: ilvC (QO259_00535).
3. 3-Hydroxy-3-methyl-2-oxobutanoic acid <=> (R)-2,3-Dihydroxy-3-methylbutanoate. (R)-2,3-Dihydroxy-3-methylbutanoate + NADP+ <=> 3-Hydroxy-3-methyl-2-oxobutanoic acid + NADPH + H+ (R04440, EC 1.1.1.86). Catalysed by ketol-acid reductoisomerase: ilvC.
* Alternative to steps 2-3: (S)-2-Acetolactate => (R)-2,3-Dihydroxy-3-methylbutanoate. (R)-2,3-Dihydroxy-3-methylbutanoate + NADP+ <=> (S)-2-Acetolactate + NADPH + H+ (R04439, EC 1.1.1.86). Catalysed by ketol-acid reductoisomerase: ilvC.
4. (R)-2,3-Dihydroxy-3-methylbutanoate <=> 3-Methyl-2-oxobutanoic acid. (R)-2,3-Dihydroxy-3-methylbutanoate <=> 3-Methyl-2-oxobutanoic acid + H2O (R04441, EC 4.2.1.9). Catalysed by dihydroxy-acid dehydratase: ilvD (QO259_11960), ilvD (QO259_15400).
5. 3-Methyl-2-oxobutanoic acid <=> L-Valine. L-Valine + 2-Oxoglutarate <=> 3-Methyl-2-oxobutanoic acid + L-Glutamate (R01214, EC 2.6.1.42). Catalysed by branched-chain amino acid aminotransferase: QO259_12770.
6. New starting compound: 2-Oxobutanoate <=> (S)-2-Aceto-2-hydroxybutanoate. Pyruvate + 2-Oxobutanoate <=> (S)-2-Aceto-2-hydroxybutanoate + CO2 (R08648, EC 2.2.1.6). Catalysed by acetolactate synthase I/II/III large subunit: QO259_12400; acetolactate synthase I/III small subunit: ilvN.
7. (S)-2-Aceto-2-hydroxybutanoate <=> (R)-3-Hydroxy-3-methyl-2-oxopentanoate (R05069, EC 1.1.1.86). Catalysed by ketol-acid reductoisomerase: ilvC.
8. (R)-3-Hydroxy-3-methyl-2-oxopentanoate <=> (R)-2,3-Dihydroxy-3-methylpentanoate. (R)-2,3-Dihydroxy-3-methylpentanoate + NADP+ <=> (R)-3-Hydroxy-3-methyl-2-oxopentanoate + NADPH + H+ (R05068, EC 1.1.1.86). Catalysed by ketol-acid reductoisomerase: ilvC.
9. (R)-2,3-Dihydroxy-3-methylpentanoate <=> (S)-3-Methyl-2-oxopentanoic acid. (R)-2,3-Dihydroxy-3-methylpentanoate <=> (S)-3-Methyl-2-oxopentanoic acid + H2O (R05070, EC 4.2.1.9). Catalysed by dihydroxy-acid dehydratase: ilvD.
10. (S)-3-Methyl-2-oxopentanoic acid <=> L-Isoleucine. L-Isoleucine + 2-Oxoglutarate <=> (S)-3-Methyl-2-oxopentanoic acid + L-Glutamate (R02199, EC 2.6.1.42). Catalysed by branched-chain amino acid aminotransferase: QO259_12770.

[Histidine biosynthesis, PRPP => histidine (module M00026, complete in this genome)]
1. 5-Phospho-alpha-D-ribose 1-diphosphate <=> 1-(5-Phospho-D-ribosyl)-ATP. 1-(5-Phospho-D-ribosyl)-ATP + Diphosphate <=> ATP + 5-Phospho-alpha-D-ribose 1-diphosphate (R01071, EC 2.4.2.17). Catalysed by ATP phosphoribosyltransferase: hisG (QO259_06150).
2. 1-(5-Phospho-D-ribosyl)-ATP <=> Phosphoribosyl-AMP. 1-(5-Phospho-D-ribosyl)-ATP + H2O <=> Phosphoribosyl-AMP + Diphosphate (R04035, EC 3.6.1.31). Catalysed by phosphoribosyl-ATP pyrophosphohydrolase: QO259_14250.
3. Phosphoribosyl-AMP <=> 5-(5-Phospho-D-ribosylaminoformimino)-1-(5-phosphoribosyl)-imidazole-4-carboxamide. Phosphoribosyl-AMP + H2O <=> 5-(5-Phospho-D-ribosylaminoformimino)-1-(5-phosphoribosyl)-imidazole-4-carboxamide (R04037, EC 3.5.4.19). Catalysed by phosphoribosyl-AMP cyclohydrolase: hisI (QO259_08540).
4. 5-(5-Phospho-D-ribosylaminoformimino)-1-(5-phosphoribosyl)-imidazole-4-carboxamide <=> N-(5'-Phospho-D-1'-ribulosylformimino)-5-amino-1-(5''-phospho-D-ribosyl)-4-imidazolecarboxamide (R04640, EC 5.3.1.16). Catalysed by phosphoribosylformimino-5-aminoimidazole carboxamide ribotide isomerase: hisA (QO259_00635).
5. N-(5'-Phospho-D-1'-ribulosylformimino)-5-amino-1-(5''-phospho-D-ribosyl)-4-imidazolecarboxamide <=> D-erythro-1-(Imidazol-4-yl)glycerol 3-phosphate. N-(5'-Phospho-D-1'-ribulosylformimino)-5-amino-1-(5''-phospho-D-ribosyl)-4-imidazolecarboxamide + L-Glutamine <=> D-erythro-1-(Imidazol-4-yl)glycerol 3-phosphate + 1-(5'-Phosphoribosyl)-5-amino-4-imidazolecarboxamide + L-Glutamate (R04558, EC 4.3.2.10). Catalysed by imidazole glycerol-phosphate synthase subunit HisF: hisF (QO259_00630); imidazole glycerol-phosphate synthase subunit HisH: hisH (QO259_00640).
6. D-erythro-1-(Imidazol-4-yl)glycerol 3-phosphate <=> 3-(Imidazol-4-yl)-2-oxopropyl phosphate. D-erythro-1-(Imidazol-4-yl)glycerol 3-phosphate <=> 3-(Imidazol-4-yl)-2-oxopropyl phosphate + H2O (R03457, EC 4.2.1.19). Catalysed by imidazoleglycerol-phosphate dehydratase: hisB (QO259_00645).
7. 3-(Imidazol-4-yl)-2-oxopropyl phosphate <=> L-Histidinol phosphate. L-Histidinol phosphate + 2-Oxoglutarate <=> 3-(Imidazol-4-yl)-2-oxopropyl phosphate + L-Glutamate (R03243, EC 2.6.1.9). Catalysed by histidinol-phosphate aminotransferase: hisC (QO259_00580), QO259_19640.
8. L-Histidinol phosphate <=> L-Histidinol. L-Histidinol phosphate + H2O <=> L-Histidinol + Orthophosphate (R03013, EC 3.1.3.15). Catalysed by histidinol-phosphatase: QO259_03055, QO259_04065.
9. L-Histidinol <=> L-Histidinal. L-Histidinol + NAD+ <=> L-Histidinal + NADH + H+ (R03012, EC 1.1.1.23). Catalysed by histidinol dehydrogenase: hisD (QO259_06155).
10. L-Histidinal <=> L-Histidine. L-Histidinal + H2O + NAD+ <=> L-Histidine + NADH + H+ (R01163, EC 1.1.1.23). Catalysed by histidinol dehydrogenase: hisD.

[Riboflavin biosynthesis, plants and bacteria, GTP => riboflavin/FMN/FAD (module M00125, complete in this genome)]
1. GTP <=> 2,5-Diamino-6-(5-phospho-D-ribosylamino)pyrimidin-4(3H)-one. GTP + 4 H2O <=> Formate + 2,5-Diamino-6-(5-phospho-D-ribosylamino)pyrimidin-4(3H)-one + 2 Orthophosphate (R00425, EC 3.5.4.25). Catalysed by GTP cyclohydrolase II: ribA (QO259_05195), ribA (QO259_19540); 3,4-dihydroxy 2-butanone 4-phosphate synthase / GTP cyclohydrolase II: ribBA (QO259_03960), ribB (QO259_16130).
2. 2,5-Diamino-6-(5-phospho-D-ribosylamino)pyrimidin-4(3H)-one <=> 5-Amino-6-(5'-phosphoribosylamino)uracil. 2,5-Diamino-6-(5-phospho-D-ribosylamino)pyrimidin-4(3H)-one + H2O <=> 5-Amino-6-(5'-phosphoribosylamino)uracil + Ammonia (R03459, EC 3.5.4.26). Catalysed by diaminohydroxyphosphoribosylaminopyrimidine deaminase / 5-amino-6-(5-phosphoribosylamino)uracil reductase: ribD (QO259_03955).
3. 5-Amino-6-(5'-phosphoribosylamino)uracil <=> 5-Amino-6-(5'-phospho-D-ribitylamino)uracil. 5-Amino-6-(5'-phospho-D-ribitylamino)uracil + NADP+ <=> 5-Amino-6-(5'-phosphoribosylamino)uracil + NADPH + H+ (R03458, EC 1.1.1.193). Catalysed by diaminohydroxyphosphoribosylaminopyrimidine deaminase / 5-amino-6-(5-phosphoribosylamino)uracil reductase: ribD.
4. 5-Amino-6-(5'-phospho-D-ribitylamino)uracil <=> 5-Amino-6-(1-D-ribitylamino)uracil. 5-Amino-6-(5'-phospho-D-ribitylamino)uracil + H2O <=> 5-Amino-6-(1-D-ribitylamino)uracil + Orthophosphate (R07280, EC 3.1.3.104). Catalysed by FMN hydrolase / 5-amino-6-(5-phospho-D-ribitylamino)uracil phosphatase: QO259_19850.
5. New starting compound: D-Ribulose 5-phosphate <=> L-3,4-Dihydroxybutan-2-one 4-phosphate. D-Ribulose 5-phosphate <=> L-3,4-Dihydroxybutan-2-one 4-phosphate + Formate (R07281, EC 4.1.99.12). Catalysed by 3,4-dihydroxy 2-butanone 4-phosphate synthase / GTP cyclohydrolase II: ribBA, ribB.
6. 5-Amino-6-(1-D-ribitylamino)uracil + L-3,4-Dihydroxybutan-2-one 4-phosphate <=> 6,7-Dimethyl-8-(D-ribityl)lumazine. 5-Amino-6-(1-D-ribitylamino)uracil + L-3,4-Dihydroxybutan-2-one 4-phosphate <=> 6,7-Dimethyl-8-(D-ribityl)lumazine + 2 H2O + Orthophosphate (R04457, EC 2.5.1.78). Catalysed by 6,7-dimethyl-8-ribityllumazine synthase: QO259_02000, ribE (QO259_03965).
7. 6,7-Dimethyl-8-(D-ribityl)lumazine <=> Riboflavin. 2 6,7-Dimethyl-8-(D-ribityl)lumazine <=> Riboflavin + 5-Amino-6-(1-D-ribitylamino)uracil (R00066, EC 2.5.1.9). Catalysed by riboflavin synthase: QO259_09460.
8. Riboflavin <=> FMN. ATP + Riboflavin <=> ADP + FMN (R00549, EC 2.7.1.26). Catalysed by riboflavin kinase / FMN adenylyltransferase: ribF (QO259_00425).
9. FMN <=> FAD. ATP + FMN <=> Diphosphate + FAD (R00161, EC 2.7.7.2). Catalysed by riboflavin kinase / FMN adenylyltransferase: ribF.

[Ubiquinone biosynthesis, prokaryotes, chorismate (+ polyprenyl-PP) => ubiquinol (module M00117, complete in this genome)]
1. Chorismate <=> 4-Hydroxybenzoate. 4-Hydroxybenzoate + Pyruvate <=> Chorismate (R01302, EC 4.1.3.40). Catalysed by chorismate lyase: QO259_18285.
2. 4-Hydroxybenzoate + all-trans-Polyprenyl diphosphate <=> 4-Hydroxy-3-polyprenylbenzoate. all-trans-Polyprenyl diphosphate + 4-Hydroxybenzoate <=> 4-Hydroxy-3-polyprenylbenzoate + Diphosphate (R05000, EC 2.5.1.39). Catalysed by 4-hydroxybenzoate polyprenyltransferase: ubiA (QO259_18310).
3. 4-Hydroxy-3-polyprenylbenzoate <=> 2-Polyprenylphenol. 2-Polyprenylphenol + CO2 <=> 4-Hydroxy-3-polyprenylbenzoate (R04985, EC 4.1.1.98). Catalysed by 4-hydroxy-3-polyprenylbenzoate decarboxylase: ubiD (QO259_14380); flavin prenyltransferase: QO259_07210.
4. 2-Polyprenylphenol <=> 2-Polyprenyl-6-hydroxyphenol. 2-Polyprenylphenol + NADPH + H+ + Oxygen <=> 2-Polyprenyl-6-hydroxyphenol + NADP+ + H2O (R08768, EC 1.14.13.240). Catalysed by 2-polyprenylphenol 6-hydroxylase: QO259_19185.
5. 2-Polyprenyl-6-hydroxyphenol <=> 2-Polyprenyl-6-methoxyphenol. 2-Polyprenyl-6-hydroxyphenol + S-Adenosyl-L-methionine <=> 2-Polyprenyl-6-methoxyphenol + S-Adenosyl-L-homocysteine (R08769, EC 2.1.1.222). Catalysed by 2-polyprenyl-6-hydroxyphenyl methylase / 3-demethylubiquinone-9 3-methyltransferase: ubiG (QO259_08405).
6. 2-Polyprenyl-6-methoxyphenol <=> 2-Methoxy-6-all-trans-polyprenyl-1,4-benzoquinol. 2-Polyprenyl-6-methoxyphenol + Oxygen <=> 2-Methoxy-6-all-trans-polyprenyl-1,4-benzoquinol + H2O (R12658, EC 1.14.13.-). Catalysed by 2-octaprenyl-6-methoxyphenol hydroxylase: ubiH (QO259_19180).
7. 2-Methoxy-6-all-trans-polyprenyl-1,4-benzoquinol <=> 5-Methoxy-2-methyl-3-(all-trans-polyprenyl)benzene-1,4-diol. S-Adenosyl-L-methionine + 2-Methoxy-6-all-trans-polyprenyl-1,4-benzoquinol <=> S-Adenosyl-L-homocysteine + 5-Methoxy-2-methyl-3-(all-trans-polyprenyl)benzene-1,4-diol (R09737, EC 2.1.1.201). Catalysed by demethylmenaquinone methyltransferase / 2-methoxy-6-polyprenyl-1,4-benzoquinol methylase: ubiE (QO259_14235).
8. 5-Methoxy-2-methyl-3-(all-trans-polyprenyl)benzene-1,4-diol <=> 3-Demethylubiquinol. 5-Methoxy-2-methyl-3-(all-trans-polyprenyl)benzene-1,4-diol + Reduced acceptor + Oxygen <=> 3-Demethylubiquinol + Acceptor + H2O (R12067, EC 1.14.99.60). Catalysed by 3-demethoxyubiquinol 3-hydroxylase: coq7 (QO259_02740).
9. 3-Demethylubiquinol <=> Ubiquinol. S-Adenosyl-L-methionine + 3-Demethylubiquinol <=> S-Adenosyl-L-homocysteine + Ubiquinol (R12657, EC 2.1.1.64). Catalysed by 2-polyprenyl-6-hydroxyphenyl methylase / 3-demethylubiquinone-9 3-methyltransferase: ubiG.

[Siroheme biosynthesis, glutamyl-tRNA => siroheme (module M00846, complete in this genome)]
1. L-Glutamyl-tRNA(Glu) <=> (S)-4-Amino-5-oxopentanoate. L-Glutamyl-tRNA(Glu) + NADPH + H+ <=> (S)-4-Amino-5-oxopentanoate + tRNA(Glu) + NADP+ (R04109, EC 1.2.1.70). Catalysed by glutamyl-tRNA reductase: hemA (QO259_09635).
2. (S)-4-Amino-5-oxopentanoate <=> 5-Aminolevulinate. 5-Aminolevulinate <=> (S)-4-Amino-5-oxopentanoate (R02272, EC 5.4.3.8). Catalysed by glutamate-1-semialdehyde 2,1-aminomutase: hemL (QO259_18870).
3. 5-Aminolevulinate <=> Porphobilinogen. 2 5-Aminolevulinate <=> Porphobilinogen + 2 H2O (R00036, EC 4.2.1.24). Catalysed by porphobilinogen synthase: hemB (QO259_14270).
4. Porphobilinogen <=> Hydroxymethylbilane. 4 Porphobilinogen + H2O <=> Hydroxymethylbilane + 4 Ammonia (R00084, EC 2.5.1.61). Catalysed by hydroxymethylbilane synthase: hemC (QO259_19885).
5. Hydroxymethylbilane <=> Uroporphyrinogen III. Hydroxymethylbilane <=> Uroporphyrinogen III + H2O (R03165, EC 4.2.1.75). Catalysed by uroporphyrinogen-III synthase: QO259_19890.
6. Uroporphyrinogen III <=> Precorrin 2. 2 S-Adenosyl-L-methionine + Uroporphyrinogen III <=> 2 S-Adenosyl-L-homocysteine + Precorrin 2 (R03194, EC 2.1.1.107). Catalysed by uroporphyrin-III C-methyltransferase / precorrin-2 dehydrogenase / sirohydrochlorin ferrochelatase: cobA (QO259_05345), cobA (QO259_13160); uroporphyrin-III C-methyltransferase: QO259_19895.
7. Precorrin 2 <=> Sirohydrochlorin. Precorrin 2 + NAD+ <=> Sirohydrochlorin + NADH + H+ (R03947, EC 1.3.1.76). Catalysed by uroporphyrin-III C-methyltransferase / precorrin-2 dehydrogenase / sirohydrochlorin ferrochelatase: cobA.
8. Sirohydrochlorin <=> Siroheme. Siroheme + 2 H+ <=> Fe2+ + Sirohydrochlorin (R02864, EC 4.99.1.4). Catalysed by uroporphyrin-III C-methyltransferase / precorrin-2 dehydrogenase / sirohydrochlorin ferrochelatase: cobA.

[Shikimate pathway, phosphoenolpyruvate + erythrose-4P => chorismate (module M00022, complete in this genome)]
1. Phosphoenolpyruvate + D-Erythrose 4-phosphate <=> 2-Dehydro-3-deoxy-D-arabino-heptonate 7-phosphate. Phosphoenolpyruvate + D-Erythrose 4-phosphate + H2O <=> 2-Dehydro-3-deoxy-D-arabino-heptonate 7-phosphate + Orthophosphate (R01826, EC 2.5.1.54). Catalysed by 3-deoxy-7-phosphoheptulonate synthase: QO259_07635, QO259_14350.
2. 2-Dehydro-3-deoxy-D-arabino-heptonate 7-phosphate <=> 3-Dehydroquinate. 2-Dehydro-3-deoxy-D-arabino-heptonate 7-phosphate <=> 3-Dehydroquinate + Orthophosphate (R03083, EC 4.2.3.4). Catalysed by 3-dehydroquinate synthase: aroB (QO259_14150).
3. 3-Dehydroquinate <=> 3-Dehydroshikimate. 3-Dehydroquinate <=> 3-Dehydroshikimate + H2O (R03084, EC 4.2.1.10). Catalysed by 3-dehydroquinate dehydratase II: aroQ (QO259_05810).
4. 3-Dehydroshikimate <=> Shikimate. Shikimate + NADP+ <=> 3-Dehydroshikimate + NADPH + H+ (R02413, EC 1.1.1.25). Catalysed by shikimate dehydrogenase: aroE (QO259_12525).
5. Shikimate <=> Shikimate 3-phosphate. ATP + Shikimate <=> ADP + Shikimate 3-phosphate (R02412, EC 2.7.1.71). Catalysed by shikimate kinase: aroK (QO259_14155).
6. Shikimate 3-phosphate <=> 5-O-(1-Carboxyvinyl)-3-phosphoshikimate. Phosphoenolpyruvate + Shikimate 3-phosphate <=> Orthophosphate + 5-O-(1-Carboxyvinyl)-3-phosphoshikimate (R03460, EC 2.5.1.19). Catalysed by cyclohexadieny/prephenate dehydrogenase / 3-phosphoshikimate 1-carboxyvinyltransferase: QO259_06400.
7. 5-O-(1-Carboxyvinyl)-3-phosphoshikimate <=> Chorismate. 5-O-(1-Carboxyvinyl)-3-phosphoshikimate <=> Chorismate + Orthophosphate (R01714, EC 4.2.3.5). Catalysed by chorismate synthase: aroC (QO259_10840).

[Tryptophan biosynthesis, chorismate => tryptophan (module M00023, complete in this genome)]
1. Chorismate <=> Anthranilate. Chorismate + Ammonia <=> Anthranilate + Pyruvate + H2O (R00985, EC 4.1.3.27). Catalysed by anthranilate synthase component I: trpE (QO259_06955); anthranilate synthase component II: QO259_05315. Alternatively: Chorismate + L-Glutamine <=> Anthranilate + Pyruvate + L-Glutamate (R00986, EC 4.1.3.27). Catalysed by anthranilate synthase component I: trpE; anthranilate synthase component II: QO259_05315.
2. Anthranilate <=> N-(5-Phospho-D-ribosyl)anthranilate. N-(5-Phospho-D-ribosyl)anthranilate + Diphosphate <=> Anthranilate + 5-Phospho-alpha-D-ribose 1-diphosphate (R01073, EC 2.4.2.18). Catalysed by anthranilate phosphoribosyltransferase: trpD (QO259_05320).
3. N-(5-Phospho-D-ribosyl)anthranilate <=> 1-(2-Carboxyphenylamino)-1-deoxy-D-ribulose 5-phosphate (R03509, EC 5.3.1.24). Catalysed by phosphoribosylanthranilate isomerase: QO259_10785.
4. 1-(2-Carboxyphenylamino)-1-deoxy-D-ribulose 5-phosphate <=> Indoleglycerol phosphate. 1-(2-Carboxyphenylamino)-1-deoxy-D-ribulose 5-phosphate <=> Indoleglycerol phosphate + CO2 + H2O (R03508, EC 4.1.1.48). Catalysed by indole-3-glycerol phosphate synthase: trpC (QO259_05325).
5. Indoleglycerol phosphate <=> L-Tryptophan. L-Serine + Indoleglycerol phosphate <=> L-Tryptophan + D-Glyceraldehyde 3-phosphate + H2O (R02722, EC 4.2.1.20). Catalysed by tryptophan synthase alpha chain: trpA (QO259_10775), trpA (QO259_18255); tryptophan synthase beta chain: trpB (QO259_10780), trpB (QO259_18250).

[Threonine biosynthesis, aspartate => homoserine => threonine (module M00018, complete in this genome)]
1. L-Aspartate <=> 4-Phospho-L-aspartate. ATP + L-Aspartate <=> ADP + 4-Phospho-L-aspartate (R00480, EC 2.7.2.4). Catalysed by aspartate kinase: QO259_14070.
2. 4-Phospho-L-aspartate <=> L-Aspartate 4-semialdehyde. L-Aspartate 4-semialdehyde + Orthophosphate + NADP+ <=> 4-Phospho-L-aspartate + NADPH + H+ (R02291, EC 1.2.1.11). Catalysed by aspartate-semialdehyde dehydrogenase: asd (QO259_10810).
3. L-Aspartate 4-semialdehyde <=> L-Homoserine. L-Homoserine + NAD+ <=> L-Aspartate 4-semialdehyde + NADH + H+ (R01773, EC 1.1.1.3). Catalysed by homoserine dehydrogenase: QO259_02415. Alternatively: L-Homoserine + NADP+ <=> L-Aspartate 4-semialdehyde + NADPH + H+ (R01775, EC 1.1.1.3). Catalysed by homoserine dehydrogenase: QO259_02415.
4. L-Homoserine <=> O-Phospho-L-homoserine. ATP + L-Homoserine <=> ADP + O-Phospho-L-homoserine (R01771, EC 2.7.1.39). Catalysed by homoserine kinase type II: QO259_01385.
5. O-Phospho-L-homoserine <=> L-Threonine. O-Phospho-L-homoserine + H2O <=> L-Threonine + Orthophosphate (R01466, EC 4.2.3.1). Catalysed by threonine synthase: thrC (QO259_02420).

[Leucine biosynthesis, 2-oxoisovalerate => 2-oxoisocaproate (module M00432, complete in this genome)]
1. 3-Methyl-2-oxobutanoic acid + Acetyl-CoA <=> alpha-Isopropylmalate. alpha-Isopropylmalate + CoA <=> Acetyl-CoA + 3-Methyl-2-oxobutanoic acid + H2O (R01213, EC 2.3.3.13). Catalysed by 2-isopropylmalate synthase: QO259_11015.
2. alpha-Isopropylmalate <=> (2R,3S)-3-Isopropylmalate. alpha-Isopropylmalate <=> 2-Isopropylmaleate + H2O (R03968, EC 4.2.1.33). Catalysed by 3-isopropylmalate/(R)-2-methylmalate dehydratase large subunit: leuC (QO259_10825); 3-isopropylmalate/(R)-2-methylmalate dehydratase small subunit: leuD (QO259_10820). Then: (2R,3S)-3-Isopropylmalate <=> 2-Isopropylmaleate + H2O (R04001, EC 4.2.1.33). Catalysed by 3-isopropylmalate/(R)-2-methylmalate dehydratase large subunit: leuC; 3-isopropylmalate/(R)-2-methylmalate dehydratase small subunit: leuD.
3. (2R,3S)-3-Isopropylmalate => 4-Methyl-2-oxopentanoate. (2R,3S)-3-Isopropylmalate + NAD+ <=> (2S)-2-Isopropyl-3-oxosuccinate + NADH + H+ (R04426, EC 1.1.1.85). Catalysed by 3-isopropylmalate dehydrogenase: leuB (QO259_10815). Then: 4-Methyl-2-oxopentanoate + CO2 <=> (2S)-2-Isopropyl-3-oxosuccinate (R01652). Non-enzymatic.

[dTDP-L-Rha biosynthesis, Glc-1P => dTDP-L-Rha (module M00793, complete in this genome)]
1. D-Glucose 1-phosphate <=> dTDP-glucose. dTTP + D-Glucose 1-phosphate <=> Diphosphate + dTDP-glucose (R02328, EC 2.7.7.24). Catalysed by glucose-1-phosphate thymidylyltransferase: rfbA (QO259_03880).
2. dTDP-glucose <=> dTDP-4-oxo-6-deoxy-D-glucose. dTDP-glucose <=> dTDP-4-oxo-6-deoxy-D-glucose + H2O (R06513, EC 4.2.1.46). Catalysed by dTDP-glucose 4,6-dehydratase: rfbB (QO259_03875).
3. dTDP-4-oxo-6-deoxy-D-glucose <=> dTDP-4-dehydro-beta-L-rhamnose (R06514, EC 5.1.3.13). Catalysed by dTDP-4-dehydrorhamnose 3,5-epimerase: rfbC (QO259_03885).
4. dTDP-4-dehydro-beta-L-rhamnose <=> dTDP-L-rhamnose. dTDP-L-rhamnose + NADP+ <=> dTDP-4-dehydro-beta-L-rhamnose + NADPH + H+ (R02777, EC 1.1.1.133). Catalysed by dTDP-4-dehydrorhamnose reductase: QO259_00285, rfbD (QO259_03890).

[Aerobactin biosynthesis, lysine => aerobactin (module M00918, complete in this genome)]
1. L-Lysine <=> N6-Hydroxy-L-lysine. L-Lysine + Oxygen + NADPH + H+ <=> N6-Hydroxy-L-lysine + NADP+ + H2O (R00448, EC 1.14.13.59). Catalysed by lysine N6-hydroxylase: QO259_04305.
2. N6-Hydroxy-L-lysine <=> N6-Acetyl-N6-hydroxy-L-lysine. Acetyl-CoA + N6-Hydroxy-L-lysine <=> CoA + N6-Acetyl-N6-hydroxy-L-lysine (R03168, EC 2.3.1.102). Catalysed by acetyl CoA:N6-hydroxylysine acetyl transferase: QO259_04315.
3. N6-Acetyl-N6-hydroxy-L-lysine + Citrate <=> N2-Citryl-N6-acetyl-N6-hydroxy-L-lysine. Citrate + N6-Acetyl-N6-hydroxy-L-lysine + ATP <=> N2-Citryl-N6-acetyl-N6-hydroxy-L-lysine + AMP + Diphosphate (R10090, EC 6.3.2.38). Catalysed by N2-citryl-N6-acetyl-N6-hydroxylysine synthase: QO259_04320.
4. N2-Citryl-N6-acetyl-N6-hydroxy-L-lysine <=> Aerobactin. N2-Citryl-N6-acetyl-N6-hydroxy-L-lysine + N6-Acetyl-N6-hydroxy-L-lysine + ATP <=> Aerobactin + AMP + Diphosphate (R10091, EC 6.3.2.39). Catalysed by aerobactin synthase: QO259_04310.

[Heme biosynthesis, plants and bacteria, glutamate => heme (module M00121, partly present)]
1. L-Glutamate <=> L-Glutamyl-tRNA(Glu). tRNA(Glu) + L-Glutamate + ATP <=> L-Glutamyl-tRNA(Glu) + Diphosphate + AMP (R05578, EC 6.1.1.17). Catalysed by glutamyl-tRNA synthetase: gltX (QO259_11655).
2. L-Glutamyl-tRNA(Glu) <=> (S)-4-Amino-5-oxopentanoate. Reaction R04109 (hemA), as in step 1 of module M00846.
3. (S)-4-Amino-5-oxopentanoate <=> 5-Aminolevulinate. Reaction R02272 (hemL), as in step 2 of module M00846.
4. 5-Aminolevulinate <=> Porphobilinogen. Reaction R00036 (hemB), as in step 3 of module M00846.
5. Porphobilinogen <=> Hydroxymethylbilane. Reaction R00084 (hemC), as in step 4 of module M00846.
6. Hydroxymethylbilane <=> Uroporphyrinogen III. Reaction R03165 (QO259_19890), as in step 5 of module M00846.
7. Uroporphyrinogen III <=> Coproporphyrinogen III. Uroporphyrinogen III <=> Coproporphyrinogen III + 4 CO2 (R03197, EC 4.1.1.37). Catalysed by uroporphyrinogen decarboxylase: hemE (QO259_19545).
8. Coproporphyrinogen III <=> Protoporphyrinogen IX. Reaction R03220 or R06895. No gene is listed for this step.
9. Protoporphyrinogen IX <=> Protoporphyrin. Protoporphyrinogen IX + 3 Oxygen <=> Protoporphyrin + 3 Hydrogen peroxide (R03222, EC 1.3.3.4). Catalysed by protoporphyrinogen/coproporphyrinogen III oxidase: hemG (QO259_16605).
10. Protoporphyrin <=> Heme. Protoporphyrin + Fe2+ <=> Heme + 2 H+ (R00310, EC 4.98.1.1). Catalysed by protoporphyrin/coproporphyrin ferrochelatase: hemH (QO259_02660).

[C5 isoprenoid biosynthesis, non-mevalonate pathway (module M00096, partly present)]
1. D-Glyceraldehyde 3-phosphate + Pyruvate <=> 1-Deoxy-D-xylulose 5-phosphate. Pyruvate + D-Glyceraldehyde 3-phosphate <=> 1-Deoxy-D-xylulose 5-phosphate + CO2 (R05636, EC 2.2.1.7). Catalysed by 1-deoxy-D-xylulose-5-phosphate synthase: QO259_19490.
2. 1-Deoxy-D-xylulose 5-phosphate <=> 2-C-Methyl-D-erythritol 4-phosphate. 2-C-Methyl-D-erythritol 4-phosphate + NADP+ <=> 1-Deoxy-D-xylulose 5-phosphate + NADPH + H+ (R05688, EC 1.1.1.267). Catalysed by 1-deoxy-D-xylulose-5-phosphate reductoisomerase: ispC (QO259_14455).
3. 2-C-Methyl-D-erythritol 4-phosphate <=> 4-(Cytidine 5'-diphospho)-2-C-methyl-D-erythritol. 2-C-Methyl-D-erythritol 4-phosphate + CTP <=> 4-(Cytidine 5'-diphospho)-2-C-methyl-D-erythritol + Diphosphate (R05633, EC 2.7.7.60). Catalysed by 2-C-methyl-D-erythritol 4-phosphate cytidylyltransferase: ispD (QO259_03640).
4. 4-(Cytidine 5'-diphospho)-2-C-methyl-D-erythritol <=> 2-Phospho-4-(cytidine 5'-diphospho)-2-C-methyl-D-erythritol. 4-(Cytidine 5'-diphospho)-2-C-methyl-D-erythritol + ATP <=> 2-Phospho-4-(cytidine 5'-diphospho)-2-C-methyl-D-erythritol + ADP (R05634, EC 2.7.1.148). Catalysed by 4-diphosphocytidyl-2-C-methyl-D-erythritol kinase: ispE (QO259_09650).
5. 2-Phospho-4-(cytidine 5'-diphospho)-2-C-methyl-D-erythritol <=> 2-C-Methyl-D-erythritol 2,4-cyclodiphosphate. 2-Phospho-4-(cytidine 5'-diphospho)-2-C-methyl-D-erythritol <=> 2-C-Methyl-D-erythritol 2,4-cyclodiphosphate + CMP (R05637, EC 4.6.1.12). Catalysed by 2-C-methyl-D-erythritol 2,4-cyclodiphosphate synthase: ispF (QO259_03645).
6. 2-C-Methyl-D-erythritol 2,4-cyclodiphosphate <=> 1-Hydroxy-2-methyl-2-butenyl 4-diphosphate. 2-C-Methyl-D-erythritol 2,4-cyclodiphosphate + 2 Reduced ferredoxin <=> 1-Hydroxy-2-methyl-2-butenyl 4-diphosphate + H2O + 2 Oxidized ferredoxin (R08689, EC 1.17.7.1). Catalysed by (E)-4-hydroxy-3-methylbut-2-enyl-diphosphate synthase: ispG (QO259_12470). Alternatively: 1-Hydroxy-2-methyl-2-butenyl 4-diphosphate + H2O + Oxidized flavodoxin <=> 2-C-Methyl-D-erythritol 2,4-cyclodiphosphate + Reduced flavodoxin (R10859, EC 1.17.7.3). Catalysed by (E)-4-hydroxy-3-methylbut-2-enyl-diphosphate synthase: ispG.
7. 1-Hydroxy-2-methyl-2-butenyl 4-diphosphate <=> Isopentenyl diphosphate. 1-Hydroxy-2-methyl-2-butenyl 4-diphosphate + 2 Reduced ferredoxin + 2 H+ <=> Isopentenyl diphosphate + 2 Oxidized ferredoxin + H2O (R05884, EC 1.17.7.4). Catalysed by 4-hydroxy-3-methylbut-2-en-1-yl diphosphate reductase: ispH (QO259_00445).
8. Isopentenyl diphosphate <=> Dimethylallyl diphosphate. Reaction R01123. No gene is listed for this step.

[Lysine biosynthesis, DAP aminotransferase pathway, aspartate => lysine (module M00527, partly present)]
1. L-Aspartate <=> 4-Phospho-L-aspartate. Reaction R00480 (QO259_14070), as in step 1 of module M00018.
2. 4-Phospho-L-aspartate <=> L-Aspartate 4-semialdehyde. Reaction R02291 (asd), as in step 2 of module M00018.
3. L-Aspartate 4-semialdehyde <=> (2S,4S)-4-Hydroxy-2,3,4,5-tetrahydrodipicolinate. L-Aspartate 4-semialdehyde + Pyruvate <=> (2S,4S)-4-Hydroxy-2,3,4,5-tetrahydrodipicolinate + H2O (R10147, EC 4.3.3.7). Catalysed by 4-hydroxy-tetrahydrodipicolinate synthase: dapA (QO259_15540).
4. (2S,4S)-4-Hydroxy-2,3,4,5-tetrahydrodipicolinate <=> 2,3,4,5-Tetrahydrodipicolinate. 2,3,4,5-Tetrahydrodipicolinate + NAD+ + H2O <=> (2S,4S)-4-Hydroxy-2,3,4,5-tetrahydrodipicolinate + NADH + H+ (R04198, EC 1.17.1.8). Catalysed by 4-hydroxy-tetrahydrodipicolinate reductase: dapB (QO259_20035). Alternatively: 2,3,4,5-Tetrahydrodipicolinate + NADP+ + H2O <=> (2S,4S)-4-Hydroxy-2,3,4,5-tetrahydrodipicolinate + NADPH + H+ (R04199, EC 1.17.1.8). Catalysed by 4-hydroxy-tetrahydrodipicolinate reductase: dapB.
5. 2,3,4,5-Tetrahydrodipicolinate <=> LL-2,6-Diaminoheptanedioate. Reaction R07613. No gene is listed for this step.
6. LL-2,6-Diaminoheptanedioate <=> meso-2,6-Diaminoheptanedioate (R02735, EC 5.1.1.7). Catalysed by diaminopimelate epimerase: dapF (QO259_19865).
